Lactobacillus sakei strain RI-404 (Tjmoutinho/Lactobacillus): Terpenoid backbone biosynthesis
Organism: Latilactobacillus sakei
10 reactions and 10 genes.
The model file names no subsystems; reactions are grouped by the subsystem or pathway that their identifiers have in BiGG, VMH, KEGG or MetaCyc, so a group may be only a fragment of its pathway.

1. ATP:4-(Cytidine 5'-diphospho)-2-C-methyl-D-erythritol 2-phosphotransferase, EC 2.7.1.148
   ATP + 4--cytidine5-diphospho-2-C-methyl-D-erythritol ⇌ ADP + H+ + 2-phospho-4--cytidine5-diphospho-2-C-methyl-D-erythritol  (cytosol)
   Genes: 1599__SBML_DOT(SBML_DOT__peg_._1351

2. ATP:(R)-mevalonate 5-phosphotransferase, EC 2.7.1.36
   ATP + Mevalonic acid ⇌ ADP + H+ + 5-phosphomevalonate  (cytosol)
   Genes: 1599__SBML_DOT(SBML_DOT__peg_._1259 or 1599__SBML_DOT(SBML_DOT__peg_._1131

3. ATP:(R)-5-phosphomevalonate phosphotransferase, EC 2.7.4.2
   ATP + H+ + 5-phosphomevalonate ⇌ ADP + 5-diphosphomevalonate  (cytosol)
   Genes: 1599__SBML_DOT(SBML_DOT__peg_._1257

4. ATP:(R)-5-diphosphomevalonate carboxy-lyase (adding ATP; isopentenyl-diphosphate-forming), EC 4.1.1.33
   ATP + 5-diphosphomevalonate → ADP + Phosphate + CO2 + Isopentenyldiphosphate  (cytosol)
   Genes: 1599__SBML_DOT(SBML_DOT__peg_._1258

5. Isopentenyl-diphosphate delta3-delta2-isomerase, EC 5.3.3.2
   Isopentenyldiphosphate ⇌ DMAPP  (cytosol)
   Genes: 1599__SBML_DOT(SBML_DOT__peg_._1256

6. Dimethylallyl-diphosphate:isopentenyl-diphosphate, EC 2.5.1.1
   Isopentenyldiphosphate + DMAPP → PPi + H+ + Geranyldiphosphate  (cytosol)
   Genes: 1599__SBML_DOT(SBML_DOT__peg_._265

7. Geranyl-diphosphate:isopentenyl-diphosphate geranyltrans-transferase, EC 2.5.1.10
   Isopentenyldiphosphate + Geranyldiphosphate → PPi + H+ + Farnesyldiphosphate  (cytosol)
   Genes: 1599__SBML_DOT(SBML_DOT__peg_._265 or 1599__SBML_DOT(SBML_DOT__peg_._265

8. Undecaprenyl diphosphate synthase, EC 2.5.1.31
   8 Isopentenyldiphosphate + Farnesyldiphosphate ⇌ 8 PPi + 8 H+ + Bactoprenyl diphosphate  (cytosol)
   Genes: 1599__SBML_DOT(SBML_DOT__peg_._772

9. (2E,6E)-farnesyl-diphosphate:isopentenyl-diphosphate farnesyltranstransferase (adding 3 isopentenyl units), EC 2.5.1.83
   3 Isopentenyldiphosphate + Farnesyldiphosphate → 3 PPi + 3 H+ + all-trans-Hexaprenyl diphosphate  (cytosol)

10. (R)-Mevalonate:NAD+ oxidoreductase (CoA-acetylating), EC 1.1.1.88
   2 NAD + CoA + Mevalonic acid ⇌ 2 NADH + 2 H+ + HMG-CoA  (cytosol)
   Genes: 1599__SBML_DOT(SBML_DOT__peg_._665